One subsystem of Mergem of CHO translated to metanetx (mergem v1.1.0) (natJimenez/eukaryo_methods), a genome-scale metabolic model of an organism or community that the file does not name: 6 reactions and 12 genes.

- α-D-glucose 6-phosphate <-> β-D-fructofuranose 6-phosphate in the cytosol. PGLUCISOM-RXN, no gene assigned.
- L-glutamine + β-D-fructofuranose 6-phosphate <-> L-glutamate + D-glucosamine 6-phosphate in the cytosol. L-glutamine—D-fructose-6-phosphate aminotransferase, encoded by gp_EGW__ZERO____TWO____EIGHT____SEVEN____EIGHT______FOUR____SIX______ONE__.
- D-glucosamine 6-phosphate + acetyl-CoA -> N-acetyl-D-glucosamine 6-phosphate + H+ + CoA in the cytosol. glucosamine-6-phosphate acetyltransferase, encoded by gp_EGW__ZERO____ONE____TWO____TWO____TWO______FOUR____SIX______ONE__.
- N-acetyl-D-glucosamine 6-phosphate -> N-acetyl-α-D-glucosamine 1-phosphate in the cytosol. phosphoacetylglucosamine mutase, encoded by gp_EGV__NINE____FOUR____FIVE____ONE____SIX______FOUR____SIX______ONE__.
- UTP + N-acetyl-α-D-glucosamine 1-phosphate + H+ -> UDP-N-acetyl-α-D-glucosamine + diphosphate in the cytosol. N-acetylglucosamine-1-phosphate uridyltransferase, encoded by gp_EGW__ZERO____SIX____ONE____SEVEN____ZERO______FOUR____SIX______ONE__ or gp_EGW__ONE____ONE____SIX____ONE____SEVEN______FOUR____SIX______ONE__.
- D-glucopyranose + ATP -> D-glucopyranose 6-phosphate + ADP + H+ in the cytosol. glucokinase, encoded by gp_EGV__NINE____SIX____THREE____FOUR____ZERO______FOUR____SIX______ONE__ or gp_EGW__ZERO____TWO____FOUR____TWO____ZERO______FOUR____SIX______ONE__ or gp_EGW__ZERO____EIGHT____SIX____TWO____SIX______FOUR____SIX______ONE__ or gp_EGV__NINE____FIVE____EIGHT____SIX____TWO______FOUR____SIX______ONE__ or gp_EGV__NINE____SIX____FOUR____EIGHT____NINE______FOUR____SIX______ONE__ or gp_EGV__NINE____THREE____SEVEN____EIGHT____THREE______FOUR____SIX______ONE__ or gp_EGV__NINE____THREE____SEVEN____EIGHT____FOUR______FOUR____SIX______ONE__.

Subsystem: UDP-N-acetyl-D-glucosamine biosynthesis II